Glycine, serine and threonine metabolism in Zea mays (part 3 of 6)
Subsystem of v1 (niazchebuet/mazie_CH), a genome-scale metabolic model of Zea mays. It holds 106 reactions and 148 genes.
The model file names no subsystems; reactions are grouped by the subsystem or pathway that their identifiers have in BiGG, VMH, KEGG or MetaCyc, so a group may be only a fragment of its pathway.

96. choline dehydrogenase (R08557[p])
   NAD + Choline <=> H+ + NADH + Betaine Aldehyde  ( Bundle sheath plastid)
   Genes: LOC100194367 [GRMZM2G070279] or LOC100284821 [GRMZM2G002304] or LOC100194367 [GRMZM2G070279] or GRMZM2G344911 or LOC100194367 [GRMZM2G070279] or GRMZM2G445384 or LOC100194367 [GRMZM2G070279] or LOC100284583 [GRMZM2G018251] or LOC100194367 [GRMZM2G070279] or GRMZM2G316789 or LOC100194367 [GRMZM2G070279] or LOC103653744 [GRMZM2G374313] or LOC100194367 [GRMZM2G070279] or LOC100281855 [GRMZM2G097981] or LOC100194367 [GRMZM2G070279] or LOC103655008 [GRMZM2G000586] or LOC100194367 [GRMZM2G070279] or LOC103650303 [GRMZM2G403313] or LOC100194367 [GRMZM2G070279] or LOC100273624 [GRMZM2G152258] or LOC100194367 [GRMZM2G070279] or GRMZM2G358051 or LOC100194367 [GRMZM2G070279] or LOC100383092 [GRMZM2G135277] or LOC100194367 [GRMZM2G070279] or GRMZM2G118183 or LOC100194367 [GRMZM2G070279] or GRMZM2G416110 or LOC100194367 [GRMZM2G070279] or LOC100273168 [GRMZM2G099696] or LOC100194367 [GRMZM2G070279] or LOC103504713 [GRMZM2G025243] or LOC100194367 [GRMZM2G070279] or GRMZM2G059361 or LOC100194367 [GRMZM2G070279] or LOC100272980 [GRMZM5G853065] or LOC100194367 [GRMZM2G070279] or LOC100272980 [GRMZM2G141256] or LOC100194367 [GRMZM2G070279] or LOC100272665 [GRMZM2G128577] or LOC100194367 [GRMZM2G070279] or LOC103639250 [GRMZM2G308351] or LOC100194367 [GRMZM2G070279] or LOC100282854 [GRMZM2G109743] or LOC100194367 [GRMZM2G070279] or LOC100384630 [GRMZM2G053958] or LOC100194367 [GRMZM2G070279] or LOC100381485 [GRMZM2G147191] or LOC100194367 [GRMZM2G070279] or LOC103633384 [GRMZM2G076981] or LOC100194367 [GRMZM2G070279] or LOC100216664 [GRMZM2G006119] or LOC100194367 [GRMZM2G070279] or LOC100280106 [GRMZM2G025885] or LOC100194367 [GRMZM2G070279] or LOC103629782 [GRMZM2G018037] or LOC100194367 [GRMZM2G070279] or LOC100273876 [GRMZM2G041694] or LOC100194367 [GRMZM2G070279] or LOC100282128 [sca1] or LOC100194367 [GRMZM2G070279] or LOC100284029 [gpm720] or LOC100194367 [GRMZM2G070279] or LOC100274506 [GRMZM2G043602] or LOC100194367 [GRMZM2G070279] or LOC100277072 [GRMZM2G128146] or LOC100194367 [GRMZM2G070279] or gl8 or LOC100194367 [GRMZM2G070279] or LOC542459 [fdh1] or LOC100194367 [GRMZM2G070279] or LOC542364 [adh2] or LOC100194367 [GRMZM2G070279] or LOC100382854 [GRMZM2G047800] or LOC100194367 [GRMZM2G070279] or LOC103653730 [GRMZM2G087323] or LOC100194367 [GRMZM2G070279] or LOC100272578 [GRMZM2G149272] or LOC100194367 [GRMZM2G070279] or GRMZM2G005107 or LOC100194367 [GRMZM2G070279] or LOC100191925 [GRMZM2G065171] or LOC100194367 [GRMZM2G070279] or LOC100286255 [GRMZM2G108338] or LOC100194367 [GRMZM2G070279] or LOC103646607 [GRMZM2G351023] or LOC100194367 [GRMZM2G070279] or LOC103646611 [GRMZM2G069523] or LOC100194367 [GRMZM2G070279] or LOC100282413 [GRMZM2G003692] or LOC100194367 [GRMZM2G070279] or LOC103648195 [GRMZM2G308463] or LOC100194367 [GRMZM2G070279] or LOC103648197 [GRMZM2G066840] or LOC100194367 [GRMZM2G070279] or LOC100273217 [GRMZM2G154007] or LOC100194367 [GRMZM2G070279] or LOC100193894 [GRMZM2G397055] or LOC100194367 [GRMZM2G070279] or LOC100282692 [GRMZM2G141799] or LOC100194367 [GRMZM2G070279] or ts2 or LOC100194367 [GRMZM2G070279] or LOC100192507 [GRMZM2G464885] or LOC100194367 [GRMZM2G070279] or LOC100272357 [GRMZM2G152981] or LOC100194367 [GRMZM2G070279] or LOC100383565 [GRMZM2G152975] or LOC100194367 [GRMZM2G070279] or LOC100286139 [GRMZM2G115442] or LOC100194367 [GRMZM2G070279] or LOC542363 [adh1] or LOC100194367 [GRMZM2G070279] or LOC103644286 [GRMZM2G156739] or LOC100284821 [GRMZM2G002304] or GRMZM2G344911 or LOC100284821 [GRMZM2G002304] or GRMZM2G445384 or LOC100284821 [GRMZM2G002304] or LOC100284583 [GRMZM2G018251] or LOC100284821 [GRMZM2G002304] or GRMZM2G316789 or LOC100284821 [GRMZM2G002304] or LOC103653744 [GRMZM2G374313] or LOC100284821 [GRMZM2G002304] or LOC100281855 [GRMZM2G097981] or LOC100284821 [GRMZM2G002304] or LOC103655008 [GRMZM2G000586] or LOC100284821 [GRMZM2G002304] or LOC103650303 [GRMZM2G403313] or LOC100284821 [GRMZM2G002304] or LOC100273624 [GRMZM2G152258] or LOC100284821 [GRMZM2G002304] or GRMZM2G358051 or LOC100284821 [GRMZM2G002304] or LOC100383092 [GRMZM2G135277] or LOC100284821 [GRMZM2G002304] or GRMZM2G118183 or LOC100284821 [GRMZM2G002304] or GRMZM2G416110 or LOC100284821 [GRMZM2G002304] or LOC100273168 [GRMZM2G099696] or LOC100284821 [GRMZM2G002304] or LOC103504713 [GRMZM2G025243] or LOC100284821 [GRMZM2G002304] or GRMZM2G059361 or LOC100284821 [GRMZM2G002304] or LOC100272980 [GRMZM5G853065] or LOC100284821 [GRMZM2G002304] or LOC100272980 [GRMZM2G141256] or LOC100284821 [GRMZM2G002304] or LOC100272665 [GRMZM2G128577] or LOC100284821 [GRMZM2G002304] or LOC103639250 [GRMZM2G308351] or LOC100284821 [GRMZM2G002304] or LOC100282854 [GRMZM2G109743] or LOC100284821 [GRMZM2G002304] or LOC100384630 [GRMZM2G053958] or LOC100284821 [GRMZM2G002304] or LOC100381485 [GRMZM2G147191] or LOC100284821 [GRMZM2G002304] or LOC103633384 [GRMZM2G076981] or LOC100284821 [GRMZM2G002304] or LOC100216664 [GRMZM2G006119] or LOC100284821 [GRMZM2G002304] or LOC100280106 [GRMZM2G025885] or LOC100284821 [GRMZM2G002304] or LOC103629782 [GRMZM2G018037] or LOC100284821 [GRMZM2G002304] or LOC100273876 [GRMZM2G041694] or LOC100284821 [GRMZM2G002304] or LOC100282128 [sca1] or LOC100284821 [GRMZM2G002304] or LOC100284029 [gpm720] or LOC100284821 [GRMZM2G002304] or LOC100274506 [GRMZM2G043602] or LOC100284821 [GRMZM2G002304] or LOC100277072 [GRMZM2G128146] or LOC100284821 [GRMZM2G002304] or gl8 or LOC100284821 [GRMZM2G002304] or LOC542459 [fdh1] or LOC100284821 [GRMZM2G002304] or LOC542364 [adh2] or LOC100284821 [GRMZM2G002304] or LOC100382854 [GRMZM2G047800] or LOC100284821 [GRMZM2G002304] or LOC103653730 [GRMZM2G087323] or LOC100284821 [GRMZM2G002304] or LOC100272578 [GRMZM2G149272] or LOC100284821 [GRMZM2G002304] or GRMZM2G005107 or LOC100284821 [GRMZM2G002304] or LOC100191925 [GRMZM2G065171] or LOC100284821 [GRMZM2G002304] or LOC100286255 [GRMZM2G108338] or LOC100284821 [GRMZM2G002304] or LOC103646607 [GRMZM2G351023] or LOC100284821 [GRMZM2G002304] or LOC103646611 [GRMZM2G069523] or LOC100284821 [GRMZM2G002304] or LOC100282413 [GRMZM2G003692] or LOC100284821 [GRMZM2G002304] or LOC103648195 [GRMZM2G308463] or LOC100284821 [GRMZM2G002304] or LOC103648197 [GRMZM2G066840] or LOC100284821 [GRMZM2G002304] or LOC100273217 [GRMZM2G154007] or LOC100284821 [GRMZM2G002304] or LOC100193894 [GRMZM2G397055] or LOC100284821 [GRMZM2G002304] or LOC100282692 [GRMZM2G141799] or LOC100284821 [GRMZM2G002304] or ts2 or LOC100284821 [GRMZM2G002304] or LOC100192507 [GRMZM2G464885] or LOC100284821 [GRMZM2G002304] or LOC100272357 [GRMZM2G152981] or LOC100284821 [GRMZM2G002304] or LOC100383565 [GRMZM2G152975] or LOC100284821 [GRMZM2G002304] or LOC100286139 [GRMZM2G115442] or LOC100284821 [GRMZM2G002304] or LOC542363 [adh1] or LOC100284821 [GRMZM2G002304] or LOC103644286 [GRMZM2G156739] or GRMZM2G344911 or GRMZM2G445384 or GRMZM2G344911 or LOC100284583 [GRMZM2G018251] or GRMZM2G344911 or GRMZM2G316789 or GRMZM2G344911 or LOC103653744 [GRMZM2G374313] or GRMZM2G344911 or LOC100281855 [GRMZM2G097981] or GRMZM2G344911 or LOC103655008 [GRMZM2G000586] or GRMZM2G344911 or LOC103650303 [GRMZM2G403313] or GRMZM2G344911 or LOC100273624 [GRMZM2G152258] or GRMZM2G344911 or GRMZM2G358051 or GRMZM2G344911 or LOC100383092 [GRMZM2G135277] or GRMZM2G344911 or GRMZM2G118183 or GRMZM2G344911 or GRMZM2G416110 or GRMZM2G344911 or LOC100273168 [GRMZM2G099696] or GRMZM2G344911 or LOC103504713 [GRMZM2G025243] or GRMZM2G344911 or GRMZM2G059361 or GRMZM2G344911 or LOC100272980 [GRMZM5G853065] or GRMZM2G344911 or LOC100272980 [GRMZM2G141256] or GRMZM2G344911 or LOC100272665 [GRMZM2G128577] or GRMZM2G344911 or LOC103639250 [GRMZM2G308351] or GRMZM2G344911 or LOC100282854 [GRMZM2G109743] or GRMZM2G344911 or LOC100384630 [GRMZM2G053958] or GRMZM2G344911 or LOC100381485 [GRMZM2G147191] or GRMZM2G344911 or LOC103633384 [GRMZM2G076981] or GRMZM2G344911 or LOC100216664 [GRMZM2G006119] or GRMZM2G344911 or LOC100280106 [GRMZM2G025885] or GRMZM2G344911 or LOC103629782 [GRMZM2G018037] or GRMZM2G344911 or LOC100273876 [GRMZM2G041694] or GRMZM2G344911 or LOC100282128 [sca1] or GRMZM2G344911 or LOC100284029 [gpm720] or GRMZM2G344911 or LOC100274506 [GRMZM2G043602] or GRMZM2G344911 or LOC100277072 [GRMZM2G128146] or GRMZM2G344911 or gl8 or GRMZM2G344911 or LOC542459 [fdh1] or GRMZM2G344911 or LOC542364 [adh2] or GRMZM2G344911 or LOC100382854 [GRMZM2G047800] or GRMZM2G344911 or LOC103653730 [GRMZM2G087323] or GRMZM2G344911 or LOC100272578 [GRMZM2G149272] or GRMZM2G344911 or GRMZM2G005107 or GRMZM2G344911 or LOC100191925 [GRMZM2G065171] or GRMZM2G344911 or LOC100286255 [GRMZM2G108338] or GRMZM2G344911 or LOC103646607 [GRMZM2G351023] or GRMZM2G344911 or LOC103646611 [GRMZM2G069523] or GRMZM2G344911 or LOC100282413 [GRMZM2G003692] or GRMZM2G344911 or LOC103648195 [GRMZM2G308463] or GRMZM2G344911 or LOC103648197 [GRMZM2G066840] or GRMZM2G344911 or LOC100273217 [GRMZM2G154007] or GRMZM2G344911 or LOC100193894 [GRMZM2G397055] or GRMZM2G344911 or LOC100282692 [GRMZM2G141799] or GRMZM2G344911 or ts2 or GRMZM2G344911 or LOC100192507 [GRMZM2G464885] or GRMZM2G344911 or LOC100272357 [GRMZM2G152981] or GRMZM2G344911 or LOC100383565 [GRMZM2G152975] or GRMZM2G344911 or LOC100286139 [GRMZM2G115442] or GRMZM2G344911 or LOC542363 [adh1] or GRMZM2G344911 or LOC103644286 [GRMZM2G156739] or GRMZM2G445384 or LOC100284583 [GRMZM2G018251] or GRMZM2G445384 or GRMZM2G316789 or GRMZM2G445384 or LOC103653744 [GRMZM2G374313] or GRMZM2G445384 or LOC100281855 [GRMZM2G097981] or GRMZM2G445384 or LOC103655008 [GRMZM2G000586] or GRMZM2G445384 or LOC103650303 [GRMZM2G403313] or GRMZM2G445384 or LOC100273624 [GRMZM2G152258] or GRMZM2G445384 or GRMZM2G358051 or GRMZM2G445384 or LOC100383092 [GRMZM2G135277] or GRMZM2G445384 or GRMZM2G118183 or GRMZM2G445384 or GRMZM2G416110 or GRMZM2G445384 or LOC100273168 [GRMZM2G099696] or GRMZM2G445384 or LOC103504713 [GRMZM2G025243] or GRMZM2G445384 or GRMZM2G059361 or GRMZM2G445384 or LOC100272980 [GRMZM5G853065] or GRMZM2G445384 or LOC100272980 [GRMZM2G141256] or GRMZM2G445384 or LOC100272665 [GRMZM2G128577] or GRMZM2G445384 or LOC103639250 [GRMZM2G308351] or GRMZM2G445384 or LOC100282854 [GRMZM2G109743] or GRMZM2G445384 or LOC100384630 [GRMZM2G053958] or GRMZM2G445384 or LOC100381485 [GRMZM2G147191] or GRMZM2G445384 or LOC103633384 [GRMZM2G076981] or GRMZM2G445384 or LOC100216664 [GRMZM2G006119] or GRMZM2G445384 or LOC100280106 [GRMZM2G025885] or GRMZM2G445384 or LOC103629782 [GRMZM2G018037] or GRMZM2G445384 or LOC100273876 [GRMZM2G041694] or GRMZM2G445384 or LOC100282128 [sca1] or GRMZM2G445384 or LOC100284029 [gpm720] or GRMZM2G445384 or LOC100274506 [GRMZM2G043602] or GRMZM2G445384 or LOC100277072 [GRMZM2G128146] or GRMZM2G445384 or gl8 or GRMZM2G445384 or LOC542459 [fdh1] or GRMZM2G445384 or LOC542364 [adh2] or GRMZM2G445384 or LOC100382854 [GRMZM2G047800] or GRMZM2G445384 or LOC103653730 [GRMZM2G087323] or GRMZM2G445384 or LOC100272578 [GRMZM2G149272] or GRMZM2G445384 or GRMZM2G005107 or GRMZM2G445384 or LOC100191925 [GRMZM2G065171] or GRMZM2G445384 or LOC100286255 [GRMZM2G108338] or GRMZM2G445384 or LOC103646607 [GRMZM2G351023] or GRMZM2G445384 or LOC103646611 [GRMZM2G069523] or GRMZM2G445384 or LOC100282413 [GRMZM2G003692] or GRMZM2G445384 or LOC103648195 [GRMZM2G308463] or GRMZM2G445384 or LOC103648197 [GRMZM2G066840] or GRMZM2G445384 or LOC100273217 [GRMZM2G154007] or GRMZM2G445384 or LOC100193894 [GRMZM2G397055] or GRMZM2G445384 or LOC100282692 [GRMZM2G141799] or GRMZM2G445384 or ts2 or GRMZM2G445384 or LOC100192507 [GRMZM2G464885] or GRMZM2G445384 or LOC100272357 [GRMZM2G152981] or GRMZM2G445384 or LOC100383565 [GRMZM2G152975] or GRMZM2G445384 or LOC100286139 [GRMZM2G115442] or GRMZM2G445384 or LOC542363 [adh1] or GRMZM2G445384 or LOC103644286 [GRMZM2G156739] or LOC100284583 [GRMZM2G018251] or GRMZM2G316789 or LOC100284583 [GRMZM2G018251] or LOC103653744 [GRMZM2G374313] or LOC100284583 [GRMZM2G018251] or LOC100281855 [GRMZM2G097981] or LOC100284583 [GRMZM2G018251] or LOC103655008 [GRMZM2G000586] or LOC100284583 [GRMZM2G018251] or LOC103650303 [GRMZM2G403313] or LOC100284583 [GRMZM2G018251] or LOC100273624 [GRMZM2G152258] or LOC100284583 [GRMZM2G018251] or GRMZM2G358051 or LOC100284583 [GRMZM2G018251] or LOC100383092 [GRMZM2G135277] or LOC100284583 [GRMZM2G018251] or GRMZM2G118183 or LOC100284583 [GRMZM2G018251] or GRMZM2G416110 or LOC100284583 [GRMZM2G018251] or LOC100273168 [GRMZM2G099696] or LOC100284583 [GRMZM2G018251] or LOC103504713 [GRMZM2G025243] or LOC100284583 [GRMZM2G018251] or GRMZM2G059361 or LOC100284583 [GRMZM2G018251] or LOC100272980 [GRMZM5G853065] or LOC100284583 [GRMZM2G018251] or LOC100272980 [GRMZM2G141256] or LOC100284583 [GRMZM2G018251] or LOC100272665 [GRMZM2G128577] or LOC100284583 [GRMZM2G018251] or LOC103639250 [GRMZM2G308351] or LOC100284583 [GRMZM2G018251] or LOC100282854 [GRMZM2G109743] or LOC100284583 [GRMZM2G018251] or LOC100384630 [GRMZM2G053958] or LOC100284583 [GRMZM2G018251] or LOC100381485 [GRMZM2G147191] or LOC100284583 [GRMZM2G018251] or LOC103633384 [GRMZM2G076981] or LOC100284583 [GRMZM2G018251] or LOC100216664 [GRMZM2G006119] or LOC100284583 [GRMZM2G018251] or LOC100280106 [GRMZM2G025885] or LOC100284583 [GRMZM2G018251] or LOC103629782 [GRMZM2G018037] or LOC100284583 [GRMZM2G018251] or LOC100273876 [GRMZM2G041694] or LOC100284583 [GRMZM2G018251] or LOC100282128 [sca1] or LOC100284583 [GRMZM2G018251] or LOC100284029 [gpm720] or LOC100284583 [GRMZM2G018251] or LOC100274506 [GRMZM2G043602] or LOC100284583 [GRMZM2G018251] or LOC100277072 [GRMZM2G128146] or LOC100284583 [GRMZM2G018251] or gl8 or LOC100284583 [GRMZM2G018251] or LOC542459 [fdh1] or LOC100284583 [GRMZM2G018251] or LOC542364 [adh2] or LOC100284583 [GRMZM2G018251] or LOC100382854 [GRMZM2G047800] or LOC100284583 [GRMZM2G018251] or LOC103653730 [GRMZM2G087323] or LOC100284583 [GRMZM2G018251] or LOC100272578 [GRMZM2G149272] or LOC100284583 [GRMZM2G018251] or GRMZM2G005107 or LOC100284583 [GRMZM2G018251] or LOC100191925 [GRMZM2G065171] or LOC100284583 [GRMZM2G018251] or LOC100286255 [GRMZM2G108338] or LOC100284583 [GRMZM2G018251] or LOC103646607 [GRMZM2G351023] or LOC100284583 [GRMZM2G018251] or LOC103646611 [GRMZM2G069523] or LOC100284583 [GRMZM2G018251] or LOC100282413 [GRMZM2G003692] or LOC100284583 [GRMZM2G018251] or LOC103648195 [GRMZM2G308463] or LOC100284583 [GRMZM2G018251] or LOC103648197 [GRMZM2G066840] or LOC100284583 [GRMZM2G018251] or LOC100273217 [GRMZM2G154007] or LOC100284583 [GRMZM2G018251] or LOC100193894 [GRMZM2G397055] or LOC100284583 [GRMZM2G018251] or LOC100282692 [GRMZM2G141799] or LOC100284583 [GRMZM2G018251] or ts2 or LOC100284583 [GRMZM2G018251] or LOC100192507 [GRMZM2G464885] or LOC100284583 [GRMZM2G018251] or LOC100272357 [GRMZM2G152981] or LOC100284583 [GRMZM2G018251] or LOC100383565 [GRMZM2G152975] or LOC100284583 [GRMZM2G018251] or LOC100286139 [GRMZM2G115442] or LOC100284583 [GRMZM2G018251] or LOC542363 [adh1] or LOC100284583 [GRMZM2G018251] or LOC103644286 [GRMZM2G156739] or GRMZM2G316789 or LOC103653744 [GRMZM2G374313] or GRMZM2G316789 or LOC100281855 [GRMZM2G097981] or GRMZM2G316789 or LOC103655008 [GRMZM2G000586] or GRMZM2G316789 or LOC103650303 [GRMZM2G403313] or GRMZM2G316789 or LOC100273624 [GRMZM2G152258] or GRMZM2G316789 or GRMZM2G358051 or GRMZM2G316789 or LOC100383092 [GRMZM2G135277] or GRMZM2G316789 or GRMZM2G118183 or GRMZM2G316789 or GRMZM2G416110 or GRMZM2G316789 or LOC100273168 [GRMZM2G099696] or GRMZM2G316789 or LOC103504713 [GRMZM2G025243] or GRMZM2G316789 or GRMZM2G059361 or GRMZM2G316789 or LOC100272980 [GRMZM5G853065] or GRMZM2G316789 or LOC100272980 [GRMZM2G141256] or GRMZM2G316789 or LOC100272665 [GRMZM2G128577] or GRMZM2G316789 or LOC103639250 [GRMZM2G308351] or GRMZM2G316789 or LOC100282854 [GRMZM2G109743] or GRMZM2G316789 or LOC100384630 [GRMZM2G053958] or GRMZM2G316789 or LOC100381485 [GRMZM2G147191] or GRMZM2G316789 or LOC103633384 [GRMZM2G076981] or GRMZM2G316789 or LOC100216664 [GRMZM2G006119] or GRMZM2G316789 or LOC100280106 [GRMZM2G025885] or GRMZM2G316789 or LOC103629782 [GRMZM2G018037] or GRMZM2G316789 or LOC100273876 [GRMZM2G041694] or GRMZM2G316789 or LOC100282128 [sca1] or GRMZM2G316789 or LOC100284029 [gpm720] or GRMZM2G316789 or LOC100274506 [GRMZM2G043602] or GRMZM2G316789 or LOC100277072 [GRMZM2G128146] or GRMZM2G316789 or gl8 or GRMZM2G316789 or LOC542459 [fdh1] or GRMZM2G316789 or LOC542364 [adh2] or GRMZM2G316789 or LOC100382854 [GRMZM2G047800] or GRMZM2G316789 or LOC103653730 [GRMZM2G087323] or GRMZM2G316789 or LOC100272578 [GRMZM2G149272] or GRMZM2G316789 or GRMZM2G005107 or GRMZM2G316789 or LOC100191925 [GRMZM2G065171] or GRMZM2G316789 or LOC100286255 [GRMZM2G108338] or GRMZM2G316789 or LOC103646607 [GRMZM2G351023] or GRMZM2G316789 or LOC103646611 [GRMZM2G069523] or GRMZM2G316789 or LOC100282413 [GRMZM2G003692] or GRMZM2G316789 or LOC103648195 [GRMZM2G308463] or GRMZM2G316789 or LOC103648197 [GRMZM2G066840] or GRMZM2G316789 or LOC100273217 [GRMZM2G154007] or GRMZM2G316789 or LOC100193894 [GRMZM2G397055] or GRMZM2G316789 or LOC100282692 [GRMZM2G141799] or GRMZM2G316789 or ts2 or GRMZM2G316789 or LOC100192507 [GRMZM2G464885] or GRMZM2G316789 or LOC100272357 [GRMZM2G152981] or GRMZM2G316789 or LOC100383565 [GRMZM2G152975] or GRMZM2G316789 or LOC100286139 [GRMZM2G115442] or GRMZM2G316789 or LOC542363 [adh1] or GRMZM2G316789 or LOC103644286 [GRMZM2G156739] or LOC103653744 [GRMZM2G374313] or LOC100281855 [GRMZM2G097981] or LOC103653744 [GRMZM2G374313] or LOC103655008 [GRMZM2G000586] or LOC103653744 [GRMZM2G374313] or LOC103650303 [GRMZM2G403313] or LOC103653744 [GRMZM2G374313] or LOC100273624 [GRMZM2G152258] or LOC103653744 [GRMZM2G374313] or GRMZM2G358051 or LOC103653744 [GRMZM2G374313] or LOC100383092 [GRMZM2G135277] or LOC103653744 [GRMZM2G374313] or GRMZM2G118183 or LOC103653744 [GRMZM2G374313] or GRMZM2G416110 or LOC103653744 [GRMZM2G374313] or LOC100273168 [GRMZM2G099696] or LOC103653744 [GRMZM2G374313] or LOC103504713 [GRMZM2G025243] or LOC103653744 [GRMZM2G374313] or GRMZM2G059361 or LOC103653744 [GRMZM2G374313] or LOC100272980 [GRMZM5G853065] or LOC103653744 [GRMZM2G374313] or LOC100272980 [GRMZM2G141256] or LOC103653744 [GRMZM2G374313] or LOC100272665 [GRMZM2G128577] or LOC103653744 [GRMZM2G374313] or LOC103639250 [GRMZM2G308351] or LOC103653744 [GRMZM2G374313] or LOC100282854 [GRMZM2G109743] or LOC103653744 [GRMZM2G374313] or LOC100384630 [GRMZM2G053958] or LOC103653744 [GRMZM2G374313] or LOC100381485 [GRMZM2G147191] or LOC103653744 [GRMZM2G374313] or LOC103633384 [GRMZM2G076981] or LOC103653744 [GRMZM2G374313] or LOC100216664 [GRMZM2G006119] or LOC103653744 [GRMZM2G374313] or LOC100280106 [GRMZM2G025885] or LOC103653744 [GRMZM2G374313] or LOC103629782 [GRMZM2G018037] or LOC103653744 [GRMZM2G374313] or LOC100273876 [GRMZM2G041694] or LOC103653744 [GRMZM2G374313] or LOC100282128 [sca1] or LOC103653744 [GRMZM2G374313] or LOC100284029 [gpm720] or LOC103653744 [GRMZM2G374313] or LOC100274506 [GRMZM2G043602] or LOC103653744 [GRMZM2G374313] or LOC100277072 [GRMZM2G128146] or LOC103653744 [GRMZM2G374313] or gl8 or LOC103653744 [GRMZM2G374313] or LOC542459 [fdh1] or LOC103653744 [GRMZM2G374313] or LOC542364 [adh2] or LOC103653744 [GRMZM2G374313] or LOC100382854 [GRMZM2G047800] or LOC103653744 [GRMZM2G374313] or LOC103653730 [GRMZM2G087323] or LOC103653744 [GRMZM2G374313] or LOC100272578 [GRMZM2G149272] or LOC103653744 [GRMZM2G374313] or GRMZM2G005107 or LOC103653744 [GRMZM2G374313] or LOC100191925 [GRMZM2G065171] or LOC103653744 [GRMZM2G374313] or LOC100286255 [GRMZM2G108338] or LOC103653744 [GRMZM2G374313] or LOC103646607 [GRMZM2G351023] or LOC103653744 [GRMZM2G374313] or LOC103646611 [GRMZM2G069523] or LOC103653744 [GRMZM2G374313] or LOC100282413 [GRMZM2G003692] or LOC103653744 [GRMZM2G374313] or LOC103648195 [GRMZM2G308463] or LOC103653744 [GRMZM2G374313] or LOC103648197 [GRMZM2G066840] or LOC103653744 [GRMZM2G374313] or LOC100273217 [GRMZM2G154007] or LOC103653744 [GRMZM2G374313] or LOC100193894 [GRMZM2G397055] or LOC103653744 [GRMZM2G374313] or LOC100282692 [GRMZM2G141799] or LOC103653744 [GRMZM2G374313] or ts2 or LOC103653744 [GRMZM2G374313] or LOC100192507 [GRMZM2G464885] or LOC103653744 [GRMZM2G374313] or LOC100272357 [GRMZM2G152981] or LOC103653744 [GRMZM2G374313] or LOC100383565 [GRMZM2G152975] or LOC103653744 [GRMZM2G374313] or LOC100286139 [GRMZM2G115442] or LOC103653744 [GRMZM2G374313] or LOC542363 [adh1] or LOC103653744 [GRMZM2G374313] or LOC103644286 [GRMZM2G156739] or LOC100281855 [GRMZM2G097981] or LOC103655008 [GRMZM2G000586] or LOC100281855 [GRMZM2G097981] or LOC103650303 [GRMZM2G403313] or LOC100281855 [GRMZM2G097981] or LOC100273624 [GRMZM2G152258] or LOC100281855 [GRMZM2G097981] or GRMZM2G358051 or LOC100281855 [GRMZM2G097981] or LOC100383092 [GRMZM2G135277] or LOC100281855 [GRMZM2G097981] or GRMZM2G118183 or LOC100281855 [GRMZM2G097981] or GRMZM2G416110 or LOC100281855 [GRMZM2G097981] or LOC100273168 [GRMZM2G099696] or LOC100281855 [GRMZM2G097981] or LOC103504713 [GRMZM2G025243] or LOC100281855 [GRMZM2G097981] or GRMZM2G059361 or LOC100281855 [GRMZM2G097981] or LOC100272980 [GRMZM5G853065] or LOC100281855 [GRMZM2G097981] or LOC100272980 [GRMZM2G141256] or LOC100281855 [GRMZM2G097981] or LOC100272665 [GRMZM2G128577] or LOC100281855 [GRMZM2G097981] or LOC103639250 [GRMZM2G308351] or LOC100281855 [GRMZM2G097981] or LOC100282854 [GRMZM2G109743] or LOC100281855 [GRMZM2G097981] or LOC100384630 [GRMZM2G053958] or LOC100281855 [GRMZM2G097981] or LOC100381485 [GRMZM2G147191] or LOC100281855 [GRMZM2G097981] or LOC103633384 [GRMZM2G076981] or LOC100281855 [GRMZM2G097981] or LOC100216664 [GRMZM2G006119] or LOC100281855 [GRMZM2G097981] or LOC100280106 [GRMZM2G025885] or LOC100281855 [GRMZM2G097981] or LOC103629782 [GRMZM2G018037] or LOC100281855 [GRMZM2G097981] or LOC100273876 [GRMZM2G041694] or LOC100281855 [GRMZM2G097981] or LOC100282128 [sca1] or LOC100281855 [GRMZM2G097981] or LOC100284029 [gpm720] or LOC100281855 [GRMZM2G097981] or LOC100274506 [GRMZM2G043602] or LOC100281855 [GRMZM2G097981] or LOC100277072 [GRMZM2G128146] or LOC100281855 [GRMZM2G097981] or gl8 or LOC100281855 [GRMZM2G097981] or LOC542459 [fdh1] or LOC100281855 [GRMZM2G097981] or LOC542364 [adh2] or LOC100281855 [GRMZM2G097981] or LOC100382854 [GRMZM2G047800] or LOC100281855 [GRMZM2G097981] or LOC103653730 [GRMZM2G087323] or LOC100281855 [GRMZM2G097981] or LOC100272578 [GRMZM2G149272] or LOC100281855 [GRMZM2G097981] or GRMZM2G005107 or LOC100281855 [GRMZM2G097981] or LOC100191925 [GRMZM2G065171] or LOC100281855 [GRMZM2G097981] or LOC100286255 [GRMZM2G108338] or LOC100281855 [GRMZM2G097981] or LOC103646607 [GRMZM2G351023] or LOC100281855 [GRMZM2G097981] or LOC103646611 [GRMZM2G069523] or LOC100281855 [GRMZM2G097981] or LOC100282413 [GRMZM2G003692] or LOC100281855 [GRMZM2G097981] or LOC103648195 [GRMZM2G308463] or LOC100281855 [GRMZM2G097981] or LOC103648197 [GRMZM2G066840] or LOC100281855 [GRMZM2G097981] or LOC100273217 [GRMZM2G154007] or LOC100281855 [GRMZM2G097981] or LOC100193894 [GRMZM2G397055] or LOC100281855 [GRMZM2G097981] or LOC100282692 [GRMZM2G141799] or LOC100281855 [GRMZM2G097981] or ts2 or LOC100281855 [GRMZM2G097981] or LOC100192507 [GRMZM2G464885] or LOC100281855 [GRMZM2G097981] or LOC100272357 [GRMZM2G152981] or LOC100281855 [GRMZM2G097981] or LOC100383565 [GRMZM2G152975] or LOC100281855 [GRMZM2G097981] or LOC100286139 [GRMZM2G115442] or LOC100281855 [GRMZM2G097981] or LOC542363 [adh1] or LOC100281855 [GRMZM2G097981] or LOC103644286 [GRMZM2G156739] or LOC103655008 [GRMZM2G000586] or LOC103650303 [GRMZM2G403313] or LOC103655008 [GRMZM2G000586] or LOC100273624 [GRMZM2G152258] or LOC103655008 [GRMZM2G000586] or GRMZM2G358051 or LOC103655008 [GRMZM2G000586] or LOC100383092 [GRMZM2G135277] or LOC103655008 [GRMZM2G000586] or GRMZM2G118183 or LOC103655008 [GRMZM2G000586] or GRMZM2G416110 or LOC103655008 [GRMZM2G000586] or LOC100273168 [GRMZM2G099696] or LOC103655008 [GRMZM2G000586] or LOC103504713 [GRMZM2G025243] or LOC103655008 [GRMZM2G000586] or GRMZM2G059361 or LOC103655008 [GRMZM2G000586] or LOC100272980 [GRMZM5G853065] or LOC103655008 [GRMZM2G000586] or LOC100272980 [GRMZM2G141256] or LOC103655008 [GRMZM2G000586] or LOC100272665 [GRMZM2G128577] or LOC103655008 [GRMZM2G000586] or LOC103639250 [GRMZM2G308351] or LOC103655008 [GRMZM2G000586] or LOC100282854 [GRMZM2G109743] or LOC103655008 [GRMZM2G000586] or LOC100384630 [GRMZM2G053958] or LOC103655008 [GRMZM2G000586] or LOC100381485 [GRMZM2G147191] or LOC103655008 [GRMZM2G000586] or LOC103633384 [GRMZM2G076981] or LOC103655008 [GRMZM2G000586] or LOC100216664 [GRMZM2G006119] or LOC103655008 [GRMZM2G000586] or LOC100280106 [GRMZM2G025885] or LOC103655008 [GRMZM2G000586] or LOC103629782 [GRMZM2G018037] or LOC103655008 [GRMZM2G000586] or LOC100273876 [GRMZM2G041694] or LOC103655008 [GRMZM2G000586] or LOC100282128 [sca1] or LOC103655008 [GRMZM2G000586] or LOC100284029 [gpm720] or LOC103655008 [GRMZM2G000586] or LOC100274506 [GRMZM2G043602] or LOC103655008 [GRMZM2G000586] or LOC100277072 [GRMZM2G128146] or LOC103655008 [GRMZM2G000586] or gl8 or LOC103655008 [GRMZM2G000586] or LOC542459 [fdh1] or LOC103655008 [GRMZM2G000586] or LOC542364 [adh2] or LOC103655008 [GRMZM2G000586] or LOC100382854 [GRMZM2G047800] or LOC103655008 [GRMZM2G000586] or LOC103653730 [GRMZM2G087323] or LOC103655008 [GRMZM2G000586] or LOC100272578 [GRMZM2G149272] or LOC103655008 [GRMZM2G000586] or GRMZM2G005107 or LOC103655008 [GRMZM2G000586] or LOC100191925 [GRMZM2G065171] or LOC103655008 [GRMZM2G000586] or LOC100286255 [GRMZM2G108338] or LOC103655008 [GRMZM2G000586] or LOC103646607 [GRMZM2G351023] or LOC103655008 [GRMZM2G000586] or LOC103646611 [GRMZM2G069523] or LOC103655008 [GRMZM2G000586] or LOC100282413 [GRMZM2G003692] or LOC103655008 [GRMZM2G000586] or LOC103648195 [GRMZM2G308463] or LOC103655008 [GRMZM2G000586] or LOC103648197 [GRMZM2G066840] or LOC103655008 [GRMZM2G000586] or LOC100273217 [GRMZM2G154007] or LOC103655008 [GRMZM2G000586] or LOC100193894 [GRMZM2G397055] or LOC103655008 [GRMZM2G000586] or LOC100282692 [GRMZM2G141799] or LOC103655008 [GRMZM2G000586] or ts2 or LOC103655008 [GRMZM2G000586] or LOC100192507 [GRMZM2G464885] or LOC103655008 [GRMZM2G000586] or LOC100272357 [GRMZM2G152981] or LOC103655008 [GRMZM2G000586] or LOC100383565 [GRMZM2G152975] or LOC103655008 [GRMZM2G000586] or LOC100286139 [GRMZM2G115442] or LOC103655008 [GRMZM2G000586] or LOC542363 [adh1] or LOC103655008 [GRMZM2G000586] or LOC103644286 [GRMZM2G156739] or LOC103650303 [GRMZM2G403313] or LOC100273624 [GRMZM2G152258] or LOC103650303 [GRMZM2G403313] or GRMZM2G358051 or LOC103650303 [GRMZM2G403313] or LOC100383092 [GRMZM2G135277] or LOC103650303 [GRMZM2G403313] or GRMZM2G118183 or LOC103650303 [GRMZM2G403313] or GRMZM2G416110 or LOC103650303 [GRMZM2G403313] or LOC100273168 [GRMZM2G099696] or LOC103650303 [GRMZM2G403313] or LOC103504713 [GRMZM2G025243] or LOC103650303 [GRMZM2G403313] or GRMZM2G059361 or LOC103650303 [GRMZM2G403313] or LOC100272980 [GRMZM5G853065] or LOC103650303 [GRMZM2G403313] or LOC100272980 [GRMZM2G141256] or LOC103650303 [GRMZM2G403313] or LOC100272665 [GRMZM2G128577] or LOC103650303 [GRMZM2G403313] or LOC103639250 [GRMZM2G308351] or LOC103650303 [GRMZM2G403313] or LOC100282854 [GRMZM2G109743] or LOC103650303 [GRMZM2G403313] or LOC100384630 [GRMZM2G053958] or LOC103650303 [GRMZM2G403313] or LOC100381485 [GRMZM2G147191] or LOC103650303 [GRMZM2G403313] or LOC103633384 [GRMZM2G076981] or LOC103650303 [GRMZM2G403313] or LOC100216664 [GRMZM2G006119] or LOC103650303 [GRMZM2G403313] or LOC100280106 [GRMZM2G025885] or LOC103650303 [GRMZM2G403313] or LOC103629782 [GRMZM2G018037] or LOC103650303 [GRMZM2G403313] or LOC100273876 [GRMZM2G041694] or LOC103650303 [GRMZM2G403313] or LOC100282128 [sca1] or LOC103650303 [GRMZM2G403313] or LOC100284029 [gpm720] or LOC103650303 [GRMZM2G403313] or LOC100274506 [GRMZM2G043602] or LOC103650303 [GRMZM2G403313] or LOC100277072 [GRMZM2G128146] or LOC103650303 [GRMZM2G403313] or gl8 or LOC103650303 [GRMZM2G403313] or LOC542459 [fdh1] or LOC103650303 [GRMZM2G403313] or LOC542364 [adh2] or LOC103650303 [GRMZM2G403313] or LOC100382854 [GRMZM2G047800] or LOC103650303 [GRMZM2G403313] or LOC103653730 [GRMZM2G087323] or LOC103650303 [GRMZM2G403313] or LOC100272578 [GRMZM2G149272] or LOC103650303 [GRMZM2G403313] or GRMZM2G005107 or LOC103650303 [GRMZM2G403313] or LOC100191925 [GRMZM2G065171] or LOC103650303 [GRMZM2G403313] or LOC100286255 [GRMZM2G108338] or LOC103650303 [GRMZM2G403313] or LOC103646607 [GRMZM2G351023] or LOC103650303 [GRMZM2G403313] or LOC103646611 [GRMZM2G069523] or LOC103650303 [GRMZM2G403313] or LOC100282413 [GRMZM2G003692] or LOC103650303 [GRMZM2G403313] or LOC103648195 [GRMZM2G308463] or LOC103650303 [GRMZM2G403313] or LOC103648197 [GRMZM2G066840] or LOC103650303 [GRMZM2G403313] or LOC100273217 [GRMZM2G154007] or LOC103650303 [GRMZM2G403313] or LOC100193894 [GRMZM2G397055] or LOC103650303 [GRMZM2G403313] or LOC100282692 [GRMZM2G141799] or LOC103650303 [GRMZM2G403313] or ts2 or LOC103650303 [GRMZM2G403313] or LOC100192507 [GRMZM2G464885] or LOC103650303 [GRMZM2G403313] or LOC100272357 [GRMZM2G152981] or LOC103650303 [GRMZM2G403313] or LOC100383565 [GRMZM2G152975] or LOC103650303 [GRMZM2G403313] or LOC100286139 [GRMZM2G115442] or LOC103650303 [GRMZM2G403313] or LOC542363 [adh1] or LOC103650303 [GRMZM2G403313] or LOC103644286 [GRMZM2G156739] or LOC100273624 [GRMZM2G152258] or GRMZM2G358051 or LOC100273624 [GRMZM2G152258] or LOC100383092 [GRMZM2G135277] or LOC100273624 [GRMZM2G152258] or GRMZM2G118183 or LOC100273624 [GRMZM2G152258] or GRMZM2G416110 or LOC100273624 [GRMZM2G152258] or LOC100273168 [GRMZM2G099696] or LOC100273624 [GRMZM2G152258] or LOC103504713 [GRMZM2G025243] or LOC100273624 [GRMZM2G152258] or GRMZM2G059361 or LOC100273624 [GRMZM2G152258] or LOC100272980 [GRMZM5G853065] or LOC100273624 [GRMZM2G152258] or LOC100272980 [GRMZM2G141256] or LOC100273624 [GRMZM2G152258] or LOC100272665 [GRMZM2G128577] or LOC100273624 [GRMZM2G152258]